# Pinene, camphor and geraniol degradation - Devosia sp. I507
KEGG pathway dei00907
Organism: Devosia sp. I507 (Prokaryotes > Bacteria > Alphaproteobacteria > Devosia)
The steps and any description are KEGG's general ones. This genome's genes are matched to them by orthology.
Class: Metabolism > Metabolism of terpenoids and polyketides

Reactions:
* (2E)-5-Methylhexa-2,4-dienoyl-CoA => 3-Hydroxy-5-methylhex-4-enoyl-CoA. (2E)-5-Methylhexa-2,4-dienoyl-CoA + H2O <=> 3-Hydroxy-5-methylhex-4-enoyl-CoA (R08093, EC 4.2.1.17). Catalysed by 3-hydroxyacyl-CoA dehydrogenase / enoyl-CoA hydratase / 3-hydroxybutyryl-CoA epimerase: C4375_10145.
* 3-Hydroxy-5-methylhex-4-enoyl-CoA => 5-Methyl-3-oxo-4-hexenoyl-CoA. 3-Hydroxy-5-methylhex-4-enoyl-CoA + NAD+ <=> 5-Methyl-3-oxo-4-hexenoyl-CoA + NADH + H+ (R08094, EC 1.1.1.35). Catalysed by 3-hydroxyacyl-CoA dehydrogenase / enoyl-CoA hydratase / 3-hydroxybutyryl-CoA epimerase: C4375_10145.
* cis-2-Methyl-5-isopropylhexa-2,5-dienoyl-CoA => 3-Hydroxy-2,6-dimethyl-5-methylene-heptanoyl-CoA. cis-2-Methyl-5-isopropylhexa-2,5-dienoyl-CoA + H2O <=> 3-Hydroxy-2,6-dimethyl-5-methylene-heptanoyl-CoA (R06411, EC 4.2.1.17). Catalysed by 3-hydroxyacyl-CoA dehydrogenase / enoyl-CoA hydratase / 3-hydroxybutyryl-CoA epimerase: C4375_10145.
* trans-2-Methyl-5-isopropylhexa-2,5-dienoyl-CoA => 3-Hydroxy-2,6-dimethyl-5-methylene-heptanoyl-CoA. trans-2-Methyl-5-isopropylhexa-2,5-dienoyl-CoA + H2O <=> 3-Hydroxy-2,6-dimethyl-5-methylene-heptanoyl-CoA (R06412, EC 4.2.1.17). Catalysed by 3-hydroxyacyl-CoA dehydrogenase / enoyl-CoA hydratase / 3-hydroxybutyryl-CoA epimerase: C4375_10145.
